Histidine Metabolism in an organism or community that the file does not name
Subsystem of iECD_1391 (pascalaldo/bigg_models_data), a genome-scale metabolic model of an organism or community that the file does not name. It holds 10 reactions and 9 genes.

1. phosphoribosylpyrophosphate synthetase, EC 2.7.6.1
   alpha-D-Ribose 5-phosphate + ATP <-> H+ + AMP + 5-Phospho-alpha-D-ribose 1-diphosphate  (cytosol)
   Genes: ECD_01182

2. ATP phosphoribosyltransferase, EC 2.4.2.17
   ATP + 5-Phospho-alpha-D-ribose 1-diphosphate -> 1-(5-Phosphoribosyl)-ATP + Diphosphate  (cytosol)
   Genes: ECD_01921

3. phosphoribosyl-ATP pyrophosphatase, EC 3.6.1.31
   H2O + 1-(5-Phosphoribosyl)-ATP -> 1-(5-Phosphoribosyl)-AMP + H+ + Diphosphate  (cytosol)
   Genes: ECD_01928

4. phosphoribosyl-AMP cyclohydrolase, EC 3.5.4.19
   1-(5-Phosphoribosyl)-AMP + H2O -> 1-(5-Phosphoribosyl)-5-[(5-phosphoribosylamino)methylideneamino]imidazole-4-carboxamide  (cytosol)
   Genes: ECD_01928

5. 1-(5-phosphoribosyl)-5-[(5-phosphoribosylamino)methylideneamino)imidazole-4-carboxamide isomerase, EC 5.3.1.16
   1-(5-Phosphoribosyl)-5-[(5-phosphoribosylamino)methylideneamino]imidazole-4-carboxamide <-> 5-[(5-phospho-1-deoxyribulos-1-ylamino)methylideneamino]-1-(5-phosphoribosyl)imidazole-4-carboxamide  (cytosol)
   Genes: ECD_01926

6. Imidazole-glycerol-3-phosphate synthase, EC 2.4.2.-, 4.1.3.-, 4.3.2.
   5-[(5-phospho-1-deoxyribulos-1-ylamino)methylideneamino]-1-(5-phosphoribosyl)imidazole-4-carboxamide + L-Glutamine -> L-Glutamate + 5-Amino-1-(5-Phospho-D-ribosyl)imidazole-4-carboxamide + H+ + D-erythro-1-(Imidazol-4-yl)glycerol 3-phosphate  (cytosol)
   Genes: ECD_01925 and ECD_01927

7. imidazoleglycerol-phosphate dehydratase, EC 4.2.1.19
   D-erythro-1-(Imidazol-4-yl)glycerol 3-phosphate -> 3-(Imidazol-4-yl)-2-oxopropyl phosphate + H2O  (cytosol)
   Genes: ECD_01924

8. histidinol-phosphate transaminase, EC 2.6.1.9
   3-(Imidazol-4-yl)-2-oxopropyl phosphate + L-Glutamate -> 2-Oxoglutarate + L-Histidinol phosphate  (cytosol)
   Genes: ECD_01923

9. histidinol-phosphatase, EC 3.1.3.15
   L-Histidinol phosphate + H2O -> L-Histidinol + Phosphate  (cytosol)
   Genes: ECD_01924

10. histidinol dehydrogenase, EC 1.1.1.23
   H2O + 2 Nicotinamide adenine dinucleotide + L-Histidinol -> 2 Nicotinamide adenine dinucleotide - reduced + 3 H+ + L-Histidine  (cytosol)
   Genes: ECD_01922

Genes: ECD_01921, ECD_01922, ECD_01924, ECD_01923, ECD_01925, ECD_01927, ECD_01928, ECD_01926, ECD_01182